Styrene degradation in Bacillus coagulans (strain 2-6)
Subsystem of Path2Models BMID000000140915, a genome-scale metabolic model of Bacillus coagulans (strain 2-6). It holds 3 reactions and 6 genes.
The model assigns no subsystems; reactions are grouped by the KEGG pathway of their KEGG reaction, so a group may be only a fragment of its pathway. Arrows are two-way because the pipeline did not curate directions.

1. 2-phenylacetamide amidohydrolase, EC 3.5.1.4
   H(+) + H2O + 2-phenylacetamide <=> H(+) + NH4(+) + phenylacetate  (intracellular)
   Genes: BCO26_0549 or BCO26_0888 or BCO26_0952

2. R05551, EC 3.5.1.4, 3.5.1.49
   H2O + acrylamide <=> acrylate + NH4(+)  (intracellular)
   Genes: BCO26_0549 or BCO26_0888 or BCO26_0952 or MetaCyc_GHC1_565_MONOMER or MetaCyc_GHC1_908_MONOMER

3. 4-fumarylacetoacetate fumarylhydrolase, EC 3.7.1.2
   H2O + 4-fumarylacetoacetate(2-) <=> H(+) + acetoacetate + fumarate(2-)  (intracellular)
   Genes: MetaCyc_GHC1_938_MONOMER

Genes: BCO26_0549, BCO26_0888, BCO26_0952, MetaCyc_GHC1_565_MONOMER, MetaCyc_GHC1_908_MONOMER, MetaCyc_GHC1_938_MONOMER